Alanine, aspartate and glutamate metabolism in Borreliella bavariensis
Subsystem of 664662.50 (emmamglass/Bacterial_Pathogens_GENRE_Database), a genome-scale metabolic model of Borreliella bavariensis. It holds 3 reactions and 2 genes.
The model file names no subsystems; reactions are grouped by the subsystem or pathway that their identifiers have in BiGG, VMH, KEGG or MetaCyc, so a group may be only a fragment of its pathway.
Identifiers like hht:F506_08165 are KEGG genes, often of other species, which seem to stand in for this genome's matching genes.

1. ASNN, EC 3.5.1.1, 3.5.1.38
   L-Asparagine + H2O => L-Aspartate + NH3  (cytosol)
   Genes: hht:F506_08165

2. L-Aspartate:2-oxoglutarate aminotransferase, EC 2.6.1.1
   L-Aspartate + 2-Oxoglutarate <=> Oxaloacetate + L-Glutamate  (cytosol)

3. GLUN, EC 3.5.1.2, 3.5.1.38, 6.3.5.4
   L-Glutamine + H2O => L-Glutamate + NH3  (cytosol)
   Genes: hht:F506_08165 or haxi:HAALTHF_04080n